Fatty acid activation in Burkholderia cepacia ATCC 25416 UCB 717
Subsystem of EMBL GEMs Burkholderia cepacia ATCC 25416 UCB 717, a genome-scale metabolic model of Burkholderia cepacia ATCC 25416 UCB 717. It holds 6 reactions and 4 genes.
The model file names no subsystems; reactions are grouped by the subsystem or pathway that their identifiers have in BiGG, VMH, KEGG or MetaCyc, so a group may be only a fragment of its pathway.

reaction | equation | compartment | EC | gene rule | PMID
FACOAL160: Fatty acid  CoA ligase  hexadecanoate | ATP + CoA + Hexadecanoate (n-C16:0) → AMP + Palmitoyl-CoA (n-C16:0CoA) + Diphosphate | cytosol | 6.2.1.3 | WP_011548528.1 or WP_027788700.1 or WP_027788708.1 or WP_027792379.1 | -
FACOAL161: Fatty acid  CoA ligase  hexadecenoate | ATP + CoA + Hexadecenoate (n-C16:1) → AMP + Hexadecenoyl-CoA (n-C16:1CoA) + Diphosphate | cytosol | - | WP_027788700.1 or WP_027788708.1 or WP_027792379.1 | -
FACOAL180: Fatty acid  CoA ligase  octadecanoate | ATP + CoA + Octadecanoate (n-C18:0) → AMP + Diphosphate + Stearoyl-CoA (n-C18:0CoA) | cytosol | 6.2.1.3 | WP_027792379.1 | -
FACOAL181: Fatty acid  CoA ligase  octadecenoate | ATP + CoA + Octadecenoate (n-C18:1) → AMP + Octadecenoyl-CoA (n-C18:1CoA) + Diphosphate | cytosol | - | WP_027788700.1 or WP_027788708.1 or WP_027792379.1 | -
FACOAL200: Fatty-acid--CoA ligase | ATP + CoA + Arachidic acid → AMP + Diphosphate + Arachidyl coenzyme A | cytosol | - | WP_027792379.1 | -
FACOAL80: Fatty-acid--CoA ligase (octanoate) | ATP + CoA + Octanoate (n-C8:0) → AMP + Octanoyl-CoA (n-C8:0CoA) + Diphosphate | cytosol | 6.2.1.3 | WP_027792379.1 | -

Genes: WP_011548528.1, WP_027788700.1, WP_027788708.1, WP_027792379.1